Zeatin biosynthesis in Neorickettsia sennetsu (strain Miyayama)
Subsystem of Path2Models BMID000000141174, a genome-scale metabolic model of Neorickettsia sennetsu (strain Miyayama). It holds 1 reaction and 1 gene.
The model assigns no subsystems; reactions are grouped by the KEGG pathway of their KEGG reaction, so a group may be only a fragment of its pathway. Arrows are two-way because the pipeline did not curate directions.

1. delta2-isopentenyl-diphosphate:tRNA isopentenyltransferase (MNXR59223_i), EC 2.5.1.75, 2.5.1.8
   Dimethylallyl diphosphate + polynucleotide ⇌ diphosphate(3-) + tRNA containing 6-isopentenyladenosine  (intracellular)
   Genes: NSE_0570
   KEGG R01122